One subsystem of 2702.98 (emmamglass/Gardnerella_Pangenome), a genome-scale metabolic model of Gardnerella vaginalis: 6 reactions and 15 genes.
The model file names no subsystems; reactions are grouped by the subsystem or pathway that their identifiers have in BiGG, VMH, KEGG or MetaCyc, so a group may be only a fragment of its pathway.
Identifiers like psyh:D0S48_18060 are KEGG genes, often of other species, which seem to stand in for this genome's matching genes.

1. Hydrogen selenide:NADP+ oxidoreductase, EC 1.8.1.-, 1.8.1.9
   Selenite + 3 NADPH + 4 H+ ⇌ 3 H2O + 3 NADP + Selenide  (cytosol)
   Genes: psyh:D0S48_18060 or gvg:HMPREF0421_20118 or tsm:ASU32_13775 or cmr:Cycma_1744

2. CHLREDRAFT_179884 aminotransferase-like protein [SP:A8JGE3_CHLRE], EC 4.4.1.16
   Selenocysteine + AH2 ⇌ L-Alanine + Selenide + A  (cytosol)
   Genes: rvi:RVIR1_05940 or cuj:CUL131002_1183c or gvh:HMPREF9231_1026

3. methaneselenol:NADP+ oxidoreductase, EC 1.8.1.9
   Methylselenic acid + 2 NADPH + 3 H+ ⇌ Methaneselenol + 2 H2O + 2 NADP  (cytosol)
   Genes: psyh:D0S48_18060 or gvg:HMPREF0421_20118 or tsm:ASU32_13775 or cmr:Cycma_1744

4. ATP:selenate adenylyltransferase, EC 2.7.7.4
   Selenate + ATP ⇌ PPi + Adenylylselenate  (cytosol)
   Genes: abq:ABAZ39_06030 or pmob:HG718_01310 or azt:TSH58p_03810 or rpe:RPE_1761 or gak:X907_0578

5. 5-methyltetrahydropteroyltri-L-glutamate:L-selenohomocysteine Se-methyltransferase, EC 2.1.1.13, 2.1.1.14
   Selenohomocysteine + 5-Methyltetrahydropteroyltri-L-glutamate ⇌ Selenomethionine + Tetrahydropteroyltri-L-glutamate  (cytosol)
   Genes: gvh:HMPREF9231_0819 or daa:AKL17_2636

6. Selenomethionine:tRNAMet ligase (AMP-forming), EC 6.1.1.10
   ATP + 2 H+ + Selenomethionine + tRNA(Met) ⇌ Selenomethionyl-tRNA(Met) + PPi + AMP  (cytosol)
   Genes: gvg:HMPREF0421_20283

Subsystem: Selenocompound metabolism